One subsystem of 2702.436 (emmamglass/bacterialvaginosis_interactions), a genome-scale metabolic model of Gardnerella vaginalis: 7 reactions and 4 genes.
The model file names no subsystems; reactions are grouped by the subsystem or pathway that their identifiers have in BiGG, VMH, KEGG or MetaCyc, so a group may be only a fragment of its pathway.
Identifiers like gvh:HMPREF9231_0222 are KEGG genes, often of other species, which seem to stand in for this genome's matching genes.

reaction | equation | compartment | EC | gene rule | PMID
Tyrosine Transaminase | 2-Oxoglutarate + L-Tyrosine <-> p-hydroxyphenylpyruvate + L-Glutamate | cytosol | 2.6.1.1, 2.6.1.5, 2.6.1.57 | gvh:HMPREF9231_0222 or gvg:HMPREF0421_20325 | -
rxn04673 | 1-4-Dihydroxy-2-naphthoate + Phytyl diphosphate -> Demethylphylloquinone + CO2 + PPi + 2 H+ | cytosol | 2.5.1.- | gvh:HMPREF9231_0993 | -
rxn04674 | S-Adenosyl-L-methionine + Demethylphylloquinone -> Vitamin K1 + S-Adenosyl-homocysteine + H+ | cytosol | 2.1.1.163 | limn:HKT17_03515 | -
R08774 | 2-Polyprenyl-6-methoxy-1,4-benzoquinone + S-Adenosyl-L-methionine <-> 2-Polyprenyl-3-methyl-6-methoxy-1,4-benzoquinone + S-Adenosyl-homocysteine + H+ | cytosol | 2.1.1.201 | limn:HKT17_03515 | -
S-Adenosyl-L-Methione:Demethylmenaquinone Methyltransferase | S-Adenosyl-L-methionine + 2dmmq7 <-> mql7 + S-Adenosyl-homocysteine + H+ | cytosol | 2.1.1.163 | limn:HKT17_03515 | -
S-adenosyl-L-methione:demethylmenaquinol methyltransferase | Demethylmenaquinol + S-Adenosyl-L-methionine <-> Menaquinol + S-Adenosyl-homocysteine + H+ | cytosol | 2.1.1.163 | limn:HKT17_03515 | -
rxn03397_c | 2-Octaprenyl-6-methoxy-1,4-benzoquinone + S-Adenosyl-L-methionine -> 2-Octaprenyl-3-methyl-6-methoxy-1,4-benzoquinone + S-Adenosyl-homocysteine + H+ | cytosol | 2.1.1.201 | limn:HKT17_03515 | -

Genes: gvh:HMPREF9231_0222, gvg:HMPREF0421_20325, gvh:HMPREF9231_0993, limn:HKT17_03515

Subsystem: Ubiquinone and other terpenoid-quinone biosynthesis